Pyrimidine synthesis in Escherichia coli Jurua 20 10
Subsystem of AGORA2 Escherichia coli Jurua 20 10, a genome-scale metabolic model of Escherichia coli Jurua 20 10, version 2.01. It holds 23 reactions and 21 genes.

1. Carbamoyl-Phosphate Synthase (Glutamine-Hydrolysing) (CBPS), EC 6.3.5.5
   2 ATP + L-glutamine + H2O + Bicarbonate -> 2 ADP + Carbamoyl phosphate + L-glutamate + 2 H+ + phosphate  (cytosol)
   Genes: 1116000.3.4915_4.peg or 1116000.3.4916_1.peg
   Rhea 18636; KEGG R00575; MetaNetX MNXR96485

2. aspartate carbamoyltransferase (ASPCT), EC 2.1.3.2
   L-aspartate + Carbamoyl phosphate -> N-Carbamoyl-L-aspartate + H+ + phosphate  (cytosol)
   Genes: 1116000.3.4744_5.peg
   Rhea 20016; KEGG R01397; MetaNetX MNXR96080

3. Dihydroorotase (DHORTS), EC 3.5.2.3
   (S)-dihydroorotate + H2O <-> N-Carbamoyl-L-aspartate + H+  (cytosol)
   Genes: 1116000.3.1134_6.peg
   Rhea 24299; KEGG R01993; MetaNetX MNXR97428

4. CTP Synthase (Glutamine) (CTPS2), EC 6.3.4.2
   ATP + L-glutamine + H2O + UTP -> ADP + CTP + L-glutamate + 2 H+ + phosphate  (cytosol)
   Genes: 1116000.3.2978_19.peg
   Rhea 26429; KEGG R00573; MetaNetX MNXR96945

5. dihydoorotic acid dehydrogenase (quinone8) (DHORD2), EC 1.3.5.2
   (S)-dihydroorotate + Ubiquinone-8 -> Orotate + Ubiquinol-8  (cytosol)
   Genes: 1116000.3.1017_12.peg
   MetaNetX MNXR68704

6. Orotidine-5-phosphate pyrophosphate phosphoribosyltransferase (OROTPT), EC 2.4.2.10
   Orotate + 5-Phospho-alpha-D-ribose 1-diphosphate -> Orotidine 5-phosphate + Diphosphate  (cytosol)
   Genes: 1116000.3.4098_13.peg
   MetaNetX MNXR69599

7. Orotidine-5-Phosphate Decarboxylase (OMPDC), EC 4.1.1.23
   H+ + Orotidine 5-phosphate -> CO2 + UMP  (cytosol)
   Genes: 1116000.3.1396_14.peg
   Rhea 11599; KEGG R00965; MetaNetX MNXR102190

8. dihydroorotic acid (menaquinone-8) (DHORD5), EC 1.3.5.2
   (S)-dihydroorotate + Menaquinone 8 -> Menaquinol 8 + Orotate  (cytosol)
   Genes: 1116000.3.1017_12.peg
   MetaNetX MNXR26702

9. Uridine Kinase (ATP:Uridine) (URIK1), EC 2.7.1.213, 2.7.1.48
   ATP + Uridine -> ADP + H+ + UMP  (cytosol)
   Genes: ECJURUA2010_RS11435 or WP_001295424.1 or (WP_000808376.1 or ECJURUA2010_RS15210)
   KEGG R00964; MetaNetX MNXR105162

10. cytidine kinase (dCTP:Cytidine) (URIK10), EC 2.7.1.48
   Cytidine + dCTP -> CMP + dCDP + H+  (cytosol)
   Genes: ECJURUA2010_RS11435 or (ECJURUA2010_RS15210 or WP_000808376.1)
   MetaNetX MNXR73903

11. cytidine kinase (dUTP:Cytidine) (URIK11), EC 2.7.1.48
   Cytidine + dUTP -> CMP + dUDP + H+  (cytosol)
   Genes: ECJURUA2010_RS11435 or (ECJURUA2010_RS15210 or WP_000808376.1)
   MetaNetX MNXR73904

12. cytidine kinase (dATP:Cytidine) (URIK12), EC 2.7.1.48
   Cytidine + dATP -> CMP + dADP + H+  (cytosol)
   Genes: ECJURUA2010_RS11435 or (WP_000808376.1 or ECJURUA2010_RS15210)
   MetaNetX MNXR59265

13. cytidine kinase (dGTP:Cytidine) (URIK13), EC 2.7.1.48
   Cytidine + dGTP -> CMP + dGDP + H+  (cytosol)
   Genes: ECJURUA2010_RS11435 or (WP_000808376.1 or ECJURUA2010_RS15210)
   MetaNetX MNXR73843

14. cytidine kinase (dTTP:Cytidine) (URIK14), EC 2.7.1.48
   Cytidine + dTTP -> CMP + dTDP + H+  (cytosol)
   Genes: ECJURUA2010_RS11435 or (WP_000808376.1 or ECJURUA2010_RS15210)
   MetaNetX MNXR73844

15. uridine kinase (GTP:Uridine) (URIK2), EC 2.7.1.48
   GTP + Uridine -> GDP + H+ + UMP  (cytosol)
   Genes: ECJURUA2010_RS11435 or WP_001295424.1 or (WP_000808376.1 or ECJURUA2010_RS15210)
   KEGG R00968; MetaNetX MNXR105163

16. uridine kinase (ITP:Uridine) (URIK3), EC 2.7.1.48
   ITP(3-) + Uridine -> H+ + IDP(3-) + UMP  (cytosol)
   Genes: ECJURUA2010_RS11435 or WP_001295424.1 or (ECJURUA2010_RS15210 or WP_000808376.1)
   KEGG R00970; MetaNetX MNXR105164

17. uridine kinase (UTP:Uridine) (URIK4), EC 2.7.1.48
   Uridine + UTP -> H+ + UDP + UMP  (cytosol)
   Genes: ECJURUA2010_RS11435 or (WP_000808376.1 or ECJURUA2010_RS15210)
   MetaNetX MNXR73712

18. uridine kinase (dCTP:Uridine) (URIK5), EC 2.7.1.48
   dCTP + Uridine -> dCDP + H+ + UMP  (cytosol)
   Genes: ECJURUA2010_RS11435 or (ECJURUA2010_RS15210 or WP_000808376.1)
   MetaNetX MNXR73895

19. uridine kinase (dUTP:Uridine) (URIK6), EC 2.7.1.48
   dUTP + Uridine -> dUDP + H+ + UMP  (cytosol)
   Genes: ECJURUA2010_RS11435 or (ECJURUA2010_RS15210 or WP_000808376.1)
   MetaNetX MNXR73896

20. uridine kinase (dATP:Uridine) (URIK7), EC 2.7.1.48
   dATP + Uridine -> dADP + H+ + UMP  (cytosol)
   Genes: ECJURUA2010_RS11435 or (WP_000808376.1 or ECJURUA2010_RS15210)
   MetaNetX MNXR59266

21. uridine kinase (dGTP:Uridine) (URIK8), EC 2.7.1.48
   dGTP + Uridine -> dGDP + H+ + UMP  (cytosol)
   Genes: ECJURUA2010_RS11435 or (ECJURUA2010_RS15210 or WP_000808376.1)
   MetaNetX MNXR73814

22. uridine kinase (dTTP:Uridine) (URIK9), EC 2.7.1.48
   dTTP + Uridine -> dTDP + H+ + UMP  (cytosol)
   Genes: ECJURUA2010_RS11435 or (WP_000808376.1 or ECJURUA2010_RS15210)
   MetaNetX MNXR73845

23. yUMP synthetase (YUMPS), EC 4.2.1.70
   alpha-D-Ribose 5-phosphate + uracil <-> H2O + Pseudouridine 5-phosphate  (cytosol)
   Genes: (ECJURUA2010_RS18300 and ECJURUA2010_RS12675) or (ECJURUA2010_RS25180 and (ECJURUA2010_RS05910 or WP_000846343.1) and ECJURUA2010_RS12040 and ECJURUA2010_RS07020 and ECJURUA2010_RS06430 and ECJURUA2010_RS14285)
   MetaNetX MNXR70083